Pathway: Purine metabolism - Rickettsia prowazekii BuV67-CWPP
KEGG pathway rpo00230
Organism: Rickettsia prowazekii BuV67-CWPP (Prokaryotes > Bacteria > Alphaproteobacteria > Rickettsia)
Derived from the reference map by orthology, which does not show that the pathway is active here.
Class: Metabolism > Nucleotide metabolism

Deoxyribonucleotide biosynthesis, ADP/GDP/CDP/UDP => dATP/dGTP/dCTP/dUTP (module M00053, complete in this genome):
(1) ADP => dADP. dADP + Thioredoxin disulfide + H2O <=> Thioredoxin + ADP (R02017, EC 1.17.4.1). Catalysed by ribonucleoside-diphosphate reductase alpha chain: MA1_02470; ribonucleoside-diphosphate reductase beta chain: nrdF (MA1_02465).
(2) dADP <=> dATP. ATP + dADP <=> ADP + dATP (R01137, EC 2.7.4.6). Catalysed by nucleoside-diphosphate kinase: ndk (MA1_00260).
(3) New starting compound: GDP => dGDP. dGDP + Thioredoxin disulfide + H2O <=> GDP + Thioredoxin (R02019, EC 1.17.4.1). Catalysed by ribonucleoside-diphosphate reductase alpha chain: MA1_02470; ribonucleoside-diphosphate reductase beta chain: nrdF.
(4) dGDP <=> dGTP. ATP + dGDP <=> ADP + dGTP (R01857, EC 2.7.4.6). Catalysed by nucleoside-diphosphate kinase: ndk.
(5) New starting compound: CDP => dCDP. dCDP + Thioredoxin disulfide + H2O <=> Thioredoxin + CDP (R02024, EC 1.17.4.1). Catalysed by ribonucleoside-diphosphate reductase alpha chain: MA1_02470; ribonucleoside-diphosphate reductase beta chain: nrdF.
(6) dCDP => dCTP. ATP + dCDP <=> ADP + dCTP (R02326, EC 2.7.4.6). Catalysed by nucleoside-diphosphate kinase: ndk.
(7) New starting compound: UDP => dUDP. dUDP + Thioredoxin disulfide + H2O <=> Thioredoxin + UDP (R02018, EC 1.17.4.1). Catalysed by ribonucleoside-diphosphate reductase alpha chain: MA1_02470; ribonucleoside-diphosphate reductase beta chain: nrdF.
(8) dUDP => dUTP. ATP + dUDP <=> ADP + dUTP (R02331, EC 2.7.4.6). Catalysed by nucleoside-diphosphate kinase: ndk.

Adenine ribonucleotide biosynthesis, IMP => ADP,ATP (module M00049, partly present):
(1) IMP => N6-(1,2-Dicarboxyethyl)-AMP. Reaction R01135. No gene is listed for this step.
(2) N6-(1,2-Dicarboxyethyl)-AMP => AMP. Reaction R01083. No gene is listed for this step.
(3) AMP <=> ADP. ATP + AMP <=> 2 ADP (R00127, EC 2.7.4.3). Catalysed by adenylate kinase: adk (MA1_03060).
(4) ADP <=> ATP. ATP + NDP <=> ADP + Nucleoside triphosphate (R00331, EC 2.7.4.6). Catalysed by nucleoside-diphosphate kinase: ndk.

Guanine ribonucleotide biosynthesis, IMP => GDP,GTP (module M00050, partly present):
(1) IMP => Xanthosine 5'-phosphate. Reaction R01130. No gene is listed for this step.
(2) Xanthosine 5'-phosphate => GMP. Reaction R01230 or R01231. No gene is listed for this step.
(3) GMP <=> GDP. ATP + GMP <=> ADP + GDP (R00332, EC 2.7.4.8). Catalysed by guanylate kinase: gmk (MA1_03705).
(4) GDP <=> GTP. ATP + GDP <=> ADP + GTP (R00330, EC 2.7.4.6). Catalysed by nucleoside-diphosphate kinase: ndk.

Further reactions:
- 1-(5-Phospho-D-ribosyl)-5-amino-4-imidazolecarboxylate <=> 1-(5'-Phosphoribosyl)-5-amino-4-(N-succinocarboxamide)-imidazole. ATP + 1-(5-Phospho-D-ribosyl)-5-amino-4-imidazolecarboxylate + L-Aspartate <=> ADP + Orthophosphate + 1-(5'-Phosphoribosyl)-5-amino-4-(N-succinocarboxamide)-imidazole (R04591, EC 6.3.2.6). Catalysed by phosphoribosylaminoimidazole-succinocarboxamide synthase: MA1_01070.
- Adenosine => Inosine. Adenosine + H2O <=> Inosine + Ammonia (R01560, EC 3.5.4.4). Catalysed by purine-nucleoside/S-methyl-5'-thioadenosine phosphorylase / adenosine deaminase: MA1_02385.
- Inosine <=> Hypoxanthine. Inosine + Orthophosphate <=> Hypoxanthine + alpha-D-Ribose 1-phosphate (R01863, EC 2.4.2.1). Catalysed by purine-nucleoside/S-methyl-5'-thioadenosine phosphorylase / adenosine deaminase: MA1_02385.
- Guanosine <=> Guanine. Guanosine + Orthophosphate <=> Guanine + alpha-D-Ribose 1-phosphate (R02147, EC 2.4.2.1). Catalysed by purine-nucleoside/S-methyl-5'-thioadenosine phosphorylase / adenosine deaminase: MA1_02385.
- dAMP <=> dADP. ATP + dAMP <=> ADP + dADP (R01547, EC 2.7.4.3). Catalysed by adenylate kinase: adk.
- Adenosine <=> Adenine. Adenosine + Orthophosphate <=> Adenine + alpha-D-Ribose 1-phosphate (R01561, EC 2.4.2.1). Catalysed by purine-nucleoside/S-methyl-5'-thioadenosine phosphorylase / adenosine deaminase: MA1_02385.
- dGMP <=> dGDP. ATP + dGMP <=> ADP + dGDP (R02090, EC 2.7.4.8). Catalysed by guanylate kinase: gmk.
- dZMP => dZDP. dZMP + ATP <=> dZDP + ADP (R12852, EC 2.7.4.8). Catalysed by guanylate kinase: gmk.
- dZDP => dZTP. dZDP + ATP <=> dZTP + ADP (R12853, EC 2.7.4.6). Catalysed by nucleoside-diphosphate kinase: ndk.
- dGTP => Deoxyguanosine. dGTP + H2O <=> Deoxyguanosine + Triphosphate (R01856, EC 3.1.5.1). Catalysed by dGTPase: MA1_00305.
- Guanosine 3'-diphosphate 5'-triphosphate <=> Guanosine 3',5'-bis(diphosphate). Guanosine 3'-diphosphate 5'-triphosphate + H2O <=> Guanosine 3',5'-bis(diphosphate) + Orthophosphate (R03409, EC 3.6.1.11, 3.6.1.40). Catalysed by exopolyphosphatase / guanosine-5'-triphosphate,3'-diphosphate pyrophosphatase: MA1_01425.
- IDP <=> ITP. ATP + IDP <=> ADP + ITP (R00722, EC 2.7.4.6). Catalysed by nucleoside-diphosphate kinase: ndk.
- dIDP <=> dITP. ATP + dIDP <=> ADP + dITP (R03530, EC 2.7.4.6). Catalysed by nucleoside-diphosphate kinase: ndk.

Compounds on the reference map, across all species:
ATP; ADP; CO2; Ammonia; AMP; GDP; Glycine; DNA; GTP; RNA; Glyoxylate; 3'-Phosphoadenylyl sulfate; Adenosine 3',5'-bisphosphate; Sulfate; L-Glutamine; ITP; Urea; IDP; D-Ribose 5-phosphate; 5-Phospho-alpha-D-ribose 1-diphosphate; IMP; dATP; GMP; Adenine; Carbamoyl phosphate; dADP; Oxalate; Adenosine; Adenylyl sulfate; Guanine; Hypoxanthine; dGTP; HCO3-; Inosine; ADP-ribose; Deoxyguanosine; dAMP; dGDP; dGMP; Urate; Xanthine; Guanosine; Allantoate; Deoxyadenosine; 3',5'-Cyclic AMP; (S)-Ureidoglycolate; alpha-D-Ribose 1-phosphate; Xanthosine 5'-phosphate; XTP; Oxalureate; 3',5'-Cyclic GMP; Guanosine 3',5'-bis(diphosphate); P1,P4-Bis(5'-adenosyl)tetraphosphate; P1,P4-Bis(5'-guanosyl) tetraphosphate; dIDP; dITP; 3'-AMP; Oxamate; Xanthosine; (S)-Ureidoglycine; (R)(-)-Allantoin; (S)-Allantoin; 2',3'-Cyclic AMP; N-Formiminoglycine; 5-Phosphoribosylamine; Aminoimidazole ribotide; Adenosine tetraphosphate; Inosine 5'-tetraphosphate; N6-(1,2-Dicarboxyethyl)-AMP; 5'-Phosphoribosylglycinamide; 5-Amino-4-imidazolecarboxyamide; 5'-Phosphoribosyl-N-formylglycinamide; P1,P4-Bis(5'-xanthosyl) tetraphosphate; Guanosine 3'-diphosphate 5'-triphosphate; 2-(Formamido)-N1-(5'-phosphoribosyl)acetamidine; 1-(5'-Phosphoribosyl)-5-amino-4-imidazolecarboxamide; 1-(5'-Phosphoribosyl)-5-formamido-4-imidazolecarboxamide; 1-(5-Phospho-D-ribosyl)-5-amino-4-imidazolecarboxylate; 1-(5'-Phosphoribosyl)-5-amino-4-(N-succinocarboxamide)-imidazole; 5-Aminoimidazole; Deoxyinosine; Urate-3-ribonucleoside; 5-Ureido-4-imidazole carboxylate; 5-Amino-4-imidazole carboxylate; Acetyl adenylate; Guanosine 3'-phosphate; 2',3'-Cyclic GMP; Imidazolone; 2'-Deoxyinosine 5'-phosphate; P1,P3-Bis(5'-adenosyl) triphosphate; 5'-Benzoylphosphoadenosine; 5'-Butyrylphosphoinosine; 5-Hydroxyisourate; 5-Hydroxy-2-oxo-4-ureido-2,5-dihydro-1H-imidazole-5-carboxylate; 5-Carboxyamino-1-(5-phospho-D-ribosyl)imidazole; N6-Succino-2-amino-2'-deoxyadenylate; dZMP; dZDP; dZTP; 8-Hydroxyadenine; 2,8-Dihydroxyadenine

Modules complete in this genome:
- Deoxyribonucleotide biosynthesis, ADP/GDP/CDP/UDP => dATP/dGTP/dCTP/dUTP (M00053)

Related pathways:
- Arginine biosynthesis; Alanine, aspartate and glutamate metabolism; Glycine, serine and threonine metabolism; Glyoxylate and dicarboxylate metabolism; Thiamine metabolism; Folate biosynthesis
